Pathway: Inositol phosphate metabolism - Sphingopyxis sp. YF1
KEGG pathway spyf00562
Organism: Sphingopyxis sp. YF1 (Prokaryotes > Bacteria > Alphaproteobacteria > Sphingopyxis)
Projected from a reference pathway through KEGG orthologs, so not all of it need apply to this organism.
Class: Metabolism > Carbohydrate metabolism

Reactions:
  1D-myo-Inositol 3-phosphate => myo-Inositol. 1D-myo-Inositol 3-phosphate + H2O <=> myo-Inositol + Orthophosphate (R01187, EC 3.1.3.25). Catalysed by myo-inositol-1(or 4)-monophosphatase: EAO27_07780, EAO27_15025.
  1-Phosphatidyl-D-myo-inositol => Inositol 1-phosphate. 1-Phosphatidyl-D-myo-inositol + H2O <=> Inositol 1-phosphate + 1,2-Diacyl-sn-glycerol (R03332, EC 3.1.4.3). Catalysed by phospholipase C: EAO27_12760.
  Inositol 1-phosphate => myo-Inositol. Inositol 1-phosphate + H2O <=> myo-Inositol + Orthophosphate (R01185, EC 3.1.3.25). Catalysed by myo-inositol-1(or 4)-monophosphatase: EAO27_07780, EAO27_15025.
  myo-Inositol 4-phosphate => myo-Inositol. myo-Inositol 4-phosphate + H2O <=> myo-Inositol + Orthophosphate (R01186, EC 3.1.3.25). Catalysed by myo-inositol-1(or 4)-monophosphatase: EAO27_07780, EAO27_15025.
  Phytic acid => D-myo-Inositol 1,2,4,5,6-pentakisphosphate. Phytic acid + H2O <=> D-myo-Inositol 1,2,4,5,6-pentakisphosphate + Orthophosphate (R03371, EC 3.1.3.8). Catalysed by 3-phytase: EAO27_16440.
